Glycerophospholipid metabolism in Saccharomyces cerevisiae S288C
Subsystem of The Consensus Genome-Scale Metabolic Model of Yeast (hongzhonglu/digital_cell_course), a genome-scale metabolic model of Saccharomyces cerevisiae S288C. It holds 75 reactions and 17 genes.

1. ethanolamine kinase (r_0368), EC 2.7.1.32, 2.7.1.82
   ATP + ethanolamine → ADP + H+ + O-phosphoethanolamine  (cytoplasm)
   Genes: EKI1 or CKI1
   Evidence: PMID 9506987
   KEGG R01468; MetaNetX MNXR97969

2. glycerol-3-phosphate dehydrogenase (NAD) (r_0491), EC 1.1.1.8
   dihydroxyacetone phosphate + H+ + NADH → glycerol 3-phosphate + NAD  (cytoplasm)
   Genes: GPD1 or GPD2
   Evidence: PMID 8196651
   KEGG R00842; MetaNetX MNXR99876

3. glycerophosphodiester phosphodiesterase (glycerophosphocholine) (r_0497), EC 3.1.4.46
   H2O + sn-glycero-3-phosphocholine → choline + glycerol 3-phosphate + H+  (cytoplasm)
   Genes: GDE1
   Evidence: PMID 16141200
   KEGG R01030; MetaNetX MNXR100410

4. acyl dhap reductase (16:0), ER membrane (r_2324), EC 1.1.1.101
   H+ + NADPH + acylglycerone phosphate (16:0) → NADP(+) + 1-acyl-sn-glycerol 3-phosphate (16:0)  (endoplasmic reticulum membrane)
   Genes: AYR1
   Evidence: PMID 22345606

5. acyl dhap reductase (16:1), ER membrane (r_2325), EC 1.1.1.101
   H+ + NADPH + acylglycerone phosphate (16:1) → NADP(+) + 1-acyl-sn-glycerol 3-phosphate (16:1)  (endoplasmic reticulum membrane)
   Genes: AYR1
   Evidence: PMID 22345606

6. acyl dhap reductase (18:0), ER membrane (r_2326), EC 1.1.1.101
   H+ + NADPH + acylglycerone phosphate (18:0) → NADP(+) + 1-acyl-sn-glycerol 3-phosphate (18:0)  (endoplasmic reticulum membrane)
   Genes: AYR1
   Evidence: PMID 22345606

7. acyl dhap reductase (18:1), ER membrane (r_2327), EC 1.1.1.101
   H+ + NADPH + acylglycerone phosphate (18:1) → NADP(+) + 1-acyl-sn-glycerol 3-phosphate (18:1)  (endoplasmic reticulum membrane)
   Genes: AYR1
   Evidence: PMID 22345606

8. acyl dhap reductase (16:0), lipid particle (r_2328), EC 1.1.1.101
   H+ + acylglycerone phosphate (16:0) + NADPH → 1-acyl-sn-glycerol 3-phosphate (16:0) + NADP(+)  (lipid particle)
   Genes: AYR1
   Evidence: PMID 22345606

9. acyl dhap reductase (16:1), lipid particle (r_2329), EC 1.1.1.101
   H+ + acylglycerone phosphate (16:1) + NADPH → 1-acyl-sn-glycerol 3-phosphate (16:1) + NADP(+)  (lipid particle)
   Genes: AYR1
   Evidence: PMID 22345606

10. acyl dhap reductase (18:0), lipid particle (r_2330), EC 1.1.1.101
   H+ + acylglycerone phosphate (18:0) + NADPH → 1-acyl-sn-glycerol 3-phosphate (18:0) + NADP(+)  (lipid particle)
   Genes: AYR1
   Evidence: PMID 22345606

11. acyl dhap reductase (18:1), lipid particle (r_2331), EC 1.1.1.101
   H+ + acylglycerone phosphate (18:1) + NADPH → 1-acyl-sn-glycerol 3-phosphate (18:1) + NADP(+)  (lipid particle)
   Genes: AYR1
   Evidence: PMID 22345606

12. CDP-diacylglycerol synthase (1-16:0, 2-16:1), ER membrane (r_2432), EC 2.7.7.41
   H+ + phosphatidate (1-16:0, 2-16:1) + CTP ⇌ diphosphate + CDP-diacylglycerol (1-16:0, 2-16:1)  (endoplasmic reticulum membrane)
   Genes: CDS1
   Evidence: PMID 22345606

13. PS synthase (1-16:0, 2-16:1), ER membrane (r_2446), EC 2.7.8.8
   CDP-diacylglycerol (1-16:0, 2-16:1) + L-serine → 2 H+ + CMP + phosphatidyl-L-serine (1-16:0, 2-16:1)  (endoplasmic reticulum membrane)
   Genes: CHO1
   Evidence: PMID 22345606
   Note: model.S(1281,1138) curated (PR #222)

14. CDP-diacylglycerol synthase (1-16:1, 2-16:1), ER membrane (r_2433), EC 2.7.7.41
   H+ + phosphatidate (1-16:1, 2-16:1) + CTP ⇌ diphosphate + CDP-diacylglycerol (1-16:1, 2-16:1)  (endoplasmic reticulum membrane)
   Genes: CDS1
   Evidence: PMID 22345606

15. PS synthase (1-16:1, 2-16:1), ER membrane (r_2447), EC 2.7.8.8
   CDP-diacylglycerol (1-16:1, 2-16:1) + L-serine → 2 H+ + CMP + phosphatidyl-L-serine (1-16:1, 2-16:1)  (endoplasmic reticulum membrane)
   Genes: CHO1
   Evidence: PMID 22345606
   Note: model.S(1281,1139) curated (PR #222)

16. CDP-diacylglycerol synthase (1-18:0, 2-16:1), ER membrane (r_2434), EC 2.7.7.41
   H+ + phosphatidate (1-18:0, 2-16:1) + CTP ⇌ diphosphate + CDP-diacylglycerol (1-18:0, 2-16:1)  (endoplasmic reticulum membrane)
   Genes: CDS1
   Evidence: PMID 22345606

17. PS synthase (1-18:0, 2-16:1), ER membrane (r_2448), EC 2.7.8.8
   CDP-diacylglycerol (1-18:0, 2-16:1) + L-serine → 2 H+ + CMP + phosphatidyl-L-serine (1-18:0, 2-16:1)  (endoplasmic reticulum membrane)
   Genes: CHO1
   Evidence: PMID 22345606
   Note: model.S(1281,1140) curated (PR #222)

18. CDP-diacylglycerol synthase (1-16:0, 2-18:1), ER membrane (r_2436), EC 2.7.7.41
   H+ + phosphatidate (1-16:0, 2-18:1) + CTP ⇌ diphosphate + CDP-diacylglycerol (1-16:0, 2-18:1)  (endoplasmic reticulum membrane)
   Genes: CDS1
   Evidence: PMID 22345606

19. PS synthase (1-16:0, 2-18:1), ER membrane (r_2450), EC 2.7.8.8
   CDP-diacylglycerol (1-16:0, 2-18:1) + L-serine → 2 H+ + CMP + phosphatidyl-L-serine (1-16:0, 2-18:1)  (endoplasmic reticulum membrane)
   Genes: CHO1
   Evidence: PMID 22345606
   Note: model.S(1281,1142) curated (PR #222)

20. CDP-diacylglycerol synthase (1-16:1, 2-18:1), ER membrane (r_2437), EC 2.7.7.41
   H+ + phosphatidate (1-16:1, 2-18:1) + CTP ⇌ diphosphate + CDP-diacylglycerol (1-16:1, 2-18:1)  (endoplasmic reticulum membrane)
   Genes: CDS1
   Evidence: PMID 22345606

21. PS synthase (1-16:1, 2-18:1), ER membrane (r_2451), EC 2.7.8.8
   CDP-diacylglycerol (1-16:1, 2-18:1) + L-serine → 2 H+ + CMP + phosphatidyl-L-serine (1-16:1, 2-18:1)  (endoplasmic reticulum membrane)
   Genes: CHO1
   Evidence: PMID 22345606
   Note: model.S(1281,1143) curated (PR #222)

22. CDP-diacylglycerol synthase (1-18:0, 2-18:1), ER membrane (r_2438), EC 2.7.7.41
   H+ + phosphatidate (1-18:0, 2-18:1) + CTP ⇌ diphosphate + CDP-diacylglycerol (1-18:0, 2-18:1)  (endoplasmic reticulum membrane)
   Genes: CDS1
   Evidence: PMID 22345606

23. PS synthase (1-18:0, 2-18:1), ER membrane (r_2452), EC 2.7.8.8
   CDP-diacylglycerol (1-18:0, 2-18:1) + L-serine → 2 H+ + CMP + phosphatidyl-L-serine (1-18:0, 2-18:1)  (endoplasmic reticulum membrane)
   Genes: CHO1
   Evidence: PMID 22345606
   Note: model.S(1281,1144) curated (PR #222)

24. PS decarboxylase (1-16:0, 2-16:1), vacuolar membrane (r_2480), EC 4.1.1.65
   phosphatidyl-L-serine (1-16:0, 2-16:1) → CO2 + phosphatidylethanolamine (1-16:0, 2-16:1)  (vacuolar membrane)
   Genes: PSD2
   Evidence: PMID 22345606
   Note: model.S(1658,1172) curated (PR #222)

25. PS decarboxylase (1-16:1, 2-16:1), vacuolar membrane (r_2481), EC 4.1.1.65
   phosphatidyl-L-serine (1-16:1, 2-16:1) → CO2 + phosphatidylethanolamine (1-16:1, 2-16:1)  (vacuolar membrane)
   Genes: PSD2
   Evidence: PMID 22345606
   Note: model.S(1658,1173) curated (PR #222)

26. PS decarboxylase (1-18:0, 2-16:1), vacuolar membrane (r_2482), EC 4.1.1.65
   phosphatidyl-L-serine (1-18:0, 2-16:1) → CO2 + phosphatidylethanolamine (1-18:0, 2-16:1)  (vacuolar membrane)
   Genes: PSD2
   Evidence: PMID 22345606
   Note: model.S(1658,1174) curated (PR #222)

27. PS decarboxylase (1-16:0, 2-18:1), vacuolar membrane (r_2484), EC 4.1.1.65
   phosphatidyl-L-serine (1-16:0, 2-18:1) → CO2 + phosphatidylethanolamine (1-16:0, 2-18:1)  (vacuolar membrane)
   Genes: PSD2
   Evidence: PMID 22345606
   Note: model.S(1658,1176) curated (PR #222)

28. PS decarboxylase (1-16:1, 2-18:1), vacuolar membrane (r_2485), EC 4.1.1.65
   phosphatidyl-L-serine (1-16:1, 2-18:1) → CO2 + phosphatidylethanolamine (1-16:1, 2-18:1)  (vacuolar membrane)
   Genes: PSD2
   Evidence: PMID 22345606
   Note: model.S(1658,1177) curated (PR #222)

29. PS decarboxylase (1-18:0, 2-18:1), vacuolar membrane (r_2486), EC 4.1.1.65
   phosphatidyl-L-serine (1-18:0, 2-18:1) → CO2 + phosphatidylethanolamine (1-18:0, 2-18:1)  (vacuolar membrane)
   Genes: PSD2
   Evidence: PMID 22345606
   Note: model.S(1658,1178) curated (PR #222)

30. PE methyltransferase (1-16:0, 2-16:1), ER membrane (r_2488), EC 2.1.1.17, 2.1.1.71
   phosphatidylethanolamine (1-16:0, 2-16:1) + S-adenosyl-L-methionine → H+ + S-adenosyl-L-homocysteine + phosphatidyl-N-methylethanolamine (1-16:0, 2-16:1)  (endoplasmic reticulum membrane)
   Genes: CHO2 or OPI3
   Evidence: PMID 22345606

31. phosphatidyl-N-methylethanolamine methyltransferase (1-16:0, 2-16:1), ER membrane (r_2496), EC 2.1.1.17, 2.1.1.71
   S-adenosyl-L-methionine + phosphatidyl-N-methylethanolamine (1-16:0, 2-16:1) → H+ + S-adenosyl-L-homocysteine + phosphatidyl-N,N-dimethylethanolamine (1-16:0, 2-16:1)  (endoplasmic reticulum membrane)
   Genes: OPI3
   Evidence: PMID 22345606

32. phosphatidyl-N,N-dimethylethanolamine methyltransferase (1-16:0, 2-16:1), ER membrane (r_2504), EC 2.1.1.17, 2.1.1.71
   S-adenosyl-L-methionine + phosphatidyl-N,N-dimethylethanolamine (1-16:0, 2-16:1) → H+ + S-adenosyl-L-homocysteine + phosphatidylcholine (1-16:0, 2-16:1)  (endoplasmic reticulum membrane)
   Genes: OPI3
   Evidence: PMID 22345606

33. PE methyltransferase (1-16:1, 2-16:1), ER membrane (r_2489), EC 2.1.1.17, 2.1.1.71
   S-adenosyl-L-methionine + phosphatidylethanolamine (1-16:1, 2-16:1) → H+ + S-adenosyl-L-homocysteine + phosphatidyl-N-methylethanolamine (1-16:1, 2-16:1)  (endoplasmic reticulum membrane)
   Genes: CHO2 or OPI3
   Evidence: PMID 22345606

34. PE methyltransferase (1-18:0, 2-16:1), ER membrane (r_2490), EC 2.1.1.17, 2.1.1.71
   S-adenosyl-L-methionine + phosphatidylethanolamine (1-18:0, 2-16:1) → H+ + S-adenosyl-L-homocysteine + phosphatidyl-N-methylethanolamine (1-18:0, 2-16:1)  (endoplasmic reticulum membrane)
   Genes: CHO2 or OPI3
   Evidence: PMID 22345606

35. PE methyltransferase (1-18:1, 2-16:1), ER membrane (r_2491), EC 2.1.1.17, 2.1.1.71
   S-adenosyl-L-methionine + phosphatidylethanolamine (1-18:1, 2-16:1) → H+ + S-adenosyl-L-homocysteine + phosphatidyl-N-methylethanolamine (1-18:1, 2-16:1)  (endoplasmic reticulum membrane)
   Genes: CHO2 or OPI3
   Evidence: PMID 22345606

36. PE methyltransferase (1-16:0, 2-18:1), ER membrane (r_2492), EC 2.1.1.17, 2.1.1.71
   S-adenosyl-L-methionine + phosphatidylethanolamine (1-16:0, 2-18:1) → H+ + S-adenosyl-L-homocysteine + phosphatidyl-N-methylethanolamine (1-16:0, 2-18:1)  (endoplasmic reticulum membrane)
   Genes: CHO2 or OPI3
   Evidence: PMID 22345606

37. phosphatidyl-N-methylethanolamine methyltransferase (1-16:0, 2-18:1), ER membrane (r_2500), EC 2.1.1.17, 2.1.1.71
   S-adenosyl-L-methionine + phosphatidyl-N-methylethanolamine (1-16:0, 2-18:1) → H+ + S-adenosyl-L-homocysteine + phosphatidyl-N,N-dimethylethanolamine (1-16:0, 2-18:1)  (endoplasmic reticulum membrane)
   Genes: OPI3
   Evidence: PMID 22345606

38. phosphatidyl-N,N-dimethylethanolamine methyltransferase (1-16:0, 2-18:1), ER membrane (r_2508), EC 2.1.1.17, 2.1.1.71
   S-adenosyl-L-methionine + phosphatidyl-N,N-dimethylethanolamine (1-16:0, 2-18:1) → H+ + S-adenosyl-L-homocysteine + phosphatidylcholine (1-16:0, 2-18:1)  (endoplasmic reticulum membrane)
   Genes: OPI3
   Evidence: PMID 22345606

39. PE methyltransferase (1-16:1, 2-18:1), ER membrane (r_2493), EC 2.1.1.17, 2.1.1.71
   S-adenosyl-L-methionine + phosphatidylethanolamine (1-16:1, 2-18:1) → H+ + S-adenosyl-L-homocysteine + phosphatidyl-N-methylethanolamine (1-16:1, 2-18:1)  (endoplasmic reticulum membrane)
   Genes: CHO2 or OPI3
   Evidence: PMID 22345606

40. phosphatidyl-N-methylethanolamine methyltransferase (1-16:1, 2-18:1), ER membrane (r_2501), EC 2.1.1.17, 2.1.1.71
   S-adenosyl-L-methionine + phosphatidyl-N-methylethanolamine (1-16:1, 2-18:1) → H+ + S-adenosyl-L-homocysteine + phosphatidyl-N,N-dimethylethanolamine (1-16:1, 2-18:1)  (endoplasmic reticulum membrane)
   Genes: OPI3
   Evidence: PMID 22345606

41. phosphatidyl-N,N-dimethylethanolamine methyltransferase (1-16:1, 2-18:1), ER membrane (r_2509), EC 2.1.1.17, 2.1.1.71
   S-adenosyl-L-methionine + phosphatidyl-N,N-dimethylethanolamine (1-16:1, 2-18:1) → H+ + S-adenosyl-L-homocysteine + phosphatidylcholine (1-16:1, 2-18:1)  (endoplasmic reticulum membrane)
   Genes: OPI3
   Evidence: PMID 22345606

42. PE methyltransferase (1-18:0, 2-18:1), ER membrane (r_2494), EC 2.1.1.17, 2.1.1.71
   S-adenosyl-L-methionine + phosphatidylethanolamine (1-18:0, 2-18:1) → H+ + S-adenosyl-L-homocysteine + phosphatidyl-N-methylethanolamine (1-18:0, 2-18:1)  (endoplasmic reticulum membrane)
   Genes: CHO2 or OPI3
   Evidence: PMID 22345606

43. phosphatidyl-N-methylethanolamine methyltransferase (1-18:0, 2-18:1), ER membrane (r_2502), EC 2.1.1.17, 2.1.1.71
   S-adenosyl-L-methionine + phosphatidyl-N-methylethanolamine (1-18:0, 2-18:1) → H+ + S-adenosyl-L-homocysteine + phosphatidyl-N,N-dimethylethanolamine (1-18:0, 2-18:1)  (endoplasmic reticulum membrane)
   Genes: OPI3
   Evidence: PMID 22345606

44. phosphatidyl-N,N-dimethylethanolamine methyltransferase (1-18:0, 2-18:1), ER membrane (r_2510), EC 2.1.1.17, 2.1.1.71
   S-adenosyl-L-methionine + phosphatidyl-N,N-dimethylethanolamine (1-18:0, 2-18:1) → H+ + S-adenosyl-L-homocysteine + phosphatidylcholine (1-18:0, 2-18:1)  (endoplasmic reticulum membrane)
   Genes: OPI3
   Evidence: PMID 22345606

45. PE methyltransferase (1-18:1, 2-18:1), ER membrane (r_2495), EC 2.1.1.17, 2.1.1.71
   S-adenosyl-L-methionine + phosphatidylethanolamine (1-18:1, 2-18:1) → H+ + S-adenosyl-L-homocysteine + phosphatidyl-N-methylethanolamine (1-18:1, 2-18:1)  (endoplasmic reticulum membrane)
   Genes: CHO2 or OPI3
   Evidence: PMID 22345606

46. cholinephosphotransferase (1-16:0, 2-16:1), ER membrane (r_2528), EC 2.7.8.1, 2.7.8.2
   diglyceride (1-16:0, 2-16:1) + CDP-choline → H+ + CMP + phosphatidylcholine (1-16:0, 2-16:1)  (endoplasmic reticulum membrane)
   Genes: EPT1 or CPT1
   Evidence: PMID 22345606

47. cholinephosphotransferase (1-16:1, 2-16:1), ER membrane (r_2529), EC 2.7.8.1, 2.7.8.2
   diglyceride (1-16:1, 2-16:1) + CDP-choline → H+ + CMP + phosphatidylcholine (1-16:1, 2-16:1)  (endoplasmic reticulum membrane)
   Genes: EPT1 or CPT1
   Evidence: PMID 22345606

48. cholinephosphotransferase (1-18:0, 2-16:1), ER membrane (r_2530), EC 2.7.8.1, 2.7.8.2
   diglyceride (1-18:0, 2-16:1) + CDP-choline → H+ + CMP + phosphatidylcholine (1-18:0, 2-16:1)  (endoplasmic reticulum membrane)
   Genes: EPT1 or CPT1
   Evidence: PMID 22345606

49. cholinephosphotransferase (1-18:1, 2-16:1), ER membrane (r_2531), EC 2.7.8.1, 2.7.8.2
   diglyceride (1-18:1, 2-16:1) + CDP-choline → H+ + CMP + phosphatidylcholine (1-18:1, 2-16:1)  (endoplasmic reticulum membrane)
   Genes: EPT1 or CPT1
   Evidence: PMID 22345606

50. cholinephosphotransferase (1-16:0, 2-18:1), ER membrane (r_2532), EC 2.7.8.1, 2.7.8.2
   diglyceride (1-16:0, 2-18:1) + CDP-choline → H+ + CMP + phosphatidylcholine (1-16:0, 2-18:1)  (endoplasmic reticulum membrane)
   Genes: EPT1 or CPT1
   Evidence: PMID 22345606

51. cholinephosphotransferase (1-16:1, 2-18:1), ER membrane (r_2533), EC 2.7.8.1, 2.7.8.2
   diglyceride (1-16:1, 2-18:1) + CDP-choline → H+ + CMP + phosphatidylcholine (1-16:1, 2-18:1)  (endoplasmic reticulum membrane)
   Genes: EPT1 or CPT1
   Evidence: PMID 22345606

52. cholinephosphotransferase (1-18:0, 2-18:1), ER membrane (r_2534), EC 2.7.8.1, 2.7.8.2
   diglyceride (1-18:0, 2-18:1) + CDP-choline → H+ + CMP + phosphatidylcholine (1-18:0, 2-18:1)  (endoplasmic reticulum membrane)
   Genes: EPT1 or CPT1
   Evidence: PMID 22345606

53. cholinephosphotransferase (1-18:1, 2-18:1), ER membrane (r_2535), EC 2.7.8.1, 2.7.8.2
   diglyceride (1-18:1, 2-18:1) + CDP-choline → H+ + CMP + phosphatidylcholine (1-18:1, 2-18:1)  (endoplasmic reticulum membrane)
   Genes: EPT1 or CPT1
   Evidence: PMID 22345606

54. PGP phosphatase (1-16:0, 2-16:1), mitochondrial membrane (r_2542), EC 3.1.3.27
   3-(3-sn-phosphatidyl)-sn-glycerol 1-phosphate (1-16:0, 2-16:1) + H2O → 2 H+ + phosphatidylglycerol (1-16:0, 2-16:1) + phosphate  (mitochondrial membrane)
   Genes: GEP4
   Evidence: PMID 22345606
   Note: model.S(1588,1234) curated (PR #222)

55. PG phospholipase C (1-16:0, 2-16:1), mitochondrial membrane (r_3098), EC 3.1.4.-
   H2O + phosphatidylglycerol (1-16:0, 2-16:1) → 2 H+ + glycerol 3-phosphate + diglyceride (1-16:0, 2-16:1)  (mitochondrial membrane)
   Genes: PGC1
   Evidence: PMID 22345606
   Note: model.S(1588,1772) curated (PR #222)

56. PGP phosphatase (1-16:1, 2-16:1), mitochondrial membrane (r_2543), EC 3.1.3.27
   3-(3-sn-phosphatidyl)-sn-glycerol 1-phosphate (1-16:1, 2-16:1) + H2O → 2 H+ + phosphate + phosphatidylglycerol (1-16:1, 2-16:1)  (mitochondrial membrane)
   Genes: GEP4
   Evidence: PMID 22345606
   Note: model.S(1588,1235) curated (PR #222)

57. PG phospholipase C (1-16:1, 2-16:1), mitochondrial membrane (r_3099), EC 3.1.4.-
   H2O + phosphatidylglycerol (1-16:1, 2-16:1) → 2 H+ + glycerol 3-phosphate + diglyceride (1-16:1, 2-16:1)  (mitochondrial membrane)
   Genes: PGC1
   Evidence: PMID 22345606
   Note: model.S(1588,1773) curated (PR #222)

58. PGP phosphatase (1-18:0, 2-16:1), mitochondrial membrane (r_2544), EC 3.1.3.27
   3-(3-sn-phosphatidyl)-sn-glycerol 1-phosphate (1-18:0, 2-16:1) + H2O → 2 H+ + phosphate + phosphatidylglycerol (1-18:0, 2-16:1)  (mitochondrial membrane)
   Genes: GEP4
   Evidence: PMID 22345606
   Note: model.S(1588,1236) curated (PR #222)

59. PG phospholipase C (1-18:0, 2-16:1), mitochondrial membrane (r_3100), EC 3.1.4.-
   H2O + phosphatidylglycerol (1-18:0, 2-16:1) → 2 H+ + glycerol 3-phosphate + diglyceride (1-18:0, 2-16:1)  (mitochondrial membrane)
   Genes: PGC1
   Evidence: PMID 22345606
   Note: model.S(1588,1774) curated (PR #222)

60. PGP phosphatase (1-18:1, 2-16:1), mitochondrial membrane (r_2545), EC 3.1.3.27
   3-(3-sn-phosphatidyl)-sn-glycerol 1-phosphate (1-18:1, 2-16:1) + H2O → 2 H+ + phosphate + phosphatidylglycerol (1-18:1, 2-16:1)  (mitochondrial membrane)
   Genes: GEP4
   Evidence: PMID 22345606
   Note: model.S(1588,1237) curated (PR #222)

61. PG phospholipase C (1-18:1, 2-16:1), mitochondrial membrane (r_3101), EC 3.1.4.-
   H2O + phosphatidylglycerol (1-18:1, 2-16:1) → 2 H+ + glycerol 3-phosphate + diglyceride (1-18:1, 2-16:1)  (mitochondrial membrane)
   Genes: PGC1
   Evidence: PMID 22345606
   Note: model.S(1588,1775) curated (PR #222)

62. PGP phosphatase (1-16:0, 2-18:1), mitochondrial membrane (r_2546), EC 3.1.3.27
   3-(3-sn-phosphatidyl)-sn-glycerol 1-phosphate (1-16:0, 2-18:1) + H2O → 2 H+ + phosphate + phosphatidylglycerol (1-16:0, 2-18:1)  (mitochondrial membrane)
   Genes: GEP4
   Evidence: PMID 22345606
   Note: model.S(1588,1238) curated (PR #222)

63. PG phospholipase C (1-16:0, 2-18:1), mitochondrial membrane (r_3102), EC 3.1.4.-
   H2O + phosphatidylglycerol (1-16:0, 2-18:1) → 2 H+ + glycerol 3-phosphate + diglyceride (1-16:0, 2-18:1)  (mitochondrial membrane)
   Genes: PGC1
   Evidence: PMID 22345606
   Note: model.S(1588,1776) curated (PR #222)

64. PGP phosphatase (1-16:1, 2-18:1), mitochondrial membrane (r_2547), EC 3.1.3.27
   3-(3-sn-phosphatidyl)-sn-glycerol 1-phosphate (1-16:1, 2-18:1) + H2O → 2 H+ + phosphate + phosphatidylglycerol (1-16:1, 2-18:1)  (mitochondrial membrane)
   Genes: GEP4
   Evidence: PMID 22345606
   Note: model.S(1588,1239) curated (PR #222)

65. PG phospholipase C (1-16:1, 2-18:1), mitochondrial membrane (r_3103), EC 3.1.4.-
   H2O + phosphatidylglycerol (1-16:1, 2-18:1) → 2 H+ + glycerol 3-phosphate + diglyceride (1-16:1, 2-18:1)  (mitochondrial membrane)
   Genes: PGC1
   Evidence: PMID 22345606
   Note: model.S(1588,1777) curated (PR #222)

66. lysoPC acyltransferase (1-16:0, 2-16:1), mitochondrial membrane (r_2812)
   1-acylglycerophosphocholine (16:0) + palmitoleoyl-CoA(4-) → phosphatidylcholine (1-16:0, 2-16:1) + CoA  (mitochondrial membrane)

67. lysoPC acyltransferase (1-16:0, 2-18:1), mitochondrial membrane (r_2813)
   1-acylglycerophosphocholine (16:0) + oleoyl-CoA → phosphatidylcholine (1-16:0, 2-18:1) + CoA  (mitochondrial membrane)

68. lysoPC acyltransferase (1-16:1, 2-16:1), mitochondrial membrane (r_2814)
   1-acylglycerophosphocholine (16:1) + palmitoleoyl-CoA(4-) → phosphatidylcholine (1-16:1, 2-16:1) + CoA  (mitochondrial membrane)

69. lysoPC acyltransferase (1-16:1, 2-18:1), mitochondrial membrane (r_2815)
   1-acylglycerophosphocholine (16:1) + oleoyl-CoA → phosphatidylcholine (1-16:1, 2-18:1) + CoA  (mitochondrial membrane)

70. lysoPC acyltransferase (1-18:0, 2-16:1), mitochondrial membrane (r_2816)
   1-acylglycerophosphocholine (18:0) + palmitoleoyl-CoA(4-) → phosphatidylcholine (1-18:0, 2-16:1) + CoA  (mitochondrial membrane)

71. lysoPC acyltransferase (1-18:0, 2-18:1), mitochondrial membrane (r_2817)
   1-acylglycerophosphocholine (18:0) + oleoyl-CoA → phosphatidylcholine (1-18:0, 2-18:1) + CoA  (mitochondrial membrane)

72. lysoPC acyltransferase (1-18:1, 2-16:1), mitochondrial membrane (r_2818)
   1-acylglycerophosphocholine (18:1) + palmitoleoyl-CoA(4-) → phosphatidylcholine (1-18:1, 2-16:1) + CoA  (mitochondrial membrane)

73. lysoPC acyltransferase (1-18:1, 2-18:1), mitochondrial membrane (r_2819)
   1-acylglycerophosphocholine (18:1) + oleoyl-CoA → phosphatidylcholine (1-18:1, 2-18:1) + CoA  (mitochondrial membrane)

74. CTP:phosphatidate cytidyltransferase (r_4251), EC 2.7.7.41
   CTP + H+ + phosphatidate ⇌ diphosphate + CDP-diacylglycerol  (mitochondrion)
   Genes: TAM41
   KEGG R01799; MetaNetX MNXR107177
   Note: added after new annotation (PR #142) | model.S(606,3616) curated (PR #222)

75. Putative esterase YMR210W (EC 3.1.1.-) (r_4309)
   H2O + 1-oleoyl-sn-glycerol → glycerol + H+ + oleate  (cytoplasm)
   Genes: MGL2
   Note: added after new annotation (PR #142)

Genes: EKI1, CKI1, GPD1, GPD2, GDE1, AYR1, CDS1, CHO1, PSD2, CHO2, OPI3, EPT1, CPT1, GEP4, PGC1, TAM41, MGL2